A KEGG organism pathway
Organism: Desulfocurvibacter africanus subsp. africanus (Prokaryotes > Bacteria > Thermodesulfobacteriota > Desulfocurvibacter)
Genes are placed on KEGG's reference pathway by orthology. The organism may not use every step.
Only part of this genome's gene assignments is listed here. (part 2 of 3)

[Reaction sequence 21 (genes listed for only part of it)]
3. Amylose <=> Starch (R02110, EC 2.4.1.18). Catalysed by 1,4-alpha-glucan branching enzyme: Desaf_0145.
4. Starch <=> Maltodextrin. Reaction R11261.
5. Maltodextrin <=> 1-alpha-D-[(1->4)-alpha-D-Glucosyl](n-1)-alpha-D-glucopyranoside. Reaction R01824.
6. 1-alpha-D-[(1->4)-alpha-D-Glucosyl](n-1)-alpha-D-glucopyranoside <=> alpha,alpha-Trehalose. 1-alpha-D-[(1->4)-alpha-D-Glucosyl](n-1)-alpha-D-glucopyranoside + H2O <=> alpha,alpha-Trehalose + Maltodextrin (R11256, EC 3.2.1.141). Catalysed by maltooligosyltrehalose trehalohydrolase: Desaf_2973, Desaf_3393.

[Reaction sequence 22 (genes listed for only part of it)]
1. Chorismate <=> 3-[(1-Carboxyvinyl)oxy]benzoate. Chorismate <=> 3-[(1-Carboxyvinyl)oxy]benzoate + H2O (R10666, EC 4.2.1.151). Catalysed by chorismate dehydratase: Desaf_1720.
2. 3-[(1-Carboxyvinyl)oxy]benzoate <=> 6-Amino-6-deoxyfutalosine. Reaction R10667.
3. 6-Amino-6-deoxyfutalosine <=> Futalosine. Reaction R10695.
4. Futalosine <=> Dehypoxanthine futalosine. Futalosine + H2O <=> Dehypoxanthine futalosine + Hypoxanthine (R08587, EC 3.2.2.26). Catalysed by futalosine hydrolase: Desaf_1765.
5. Dehypoxanthine futalosine <=> Cyclic dehypoxanthine futalosine. Reaction R08588.
6. Cyclic dehypoxanthine futalosine <=> 1,4-Dihydroxy-6-naphthoate. Cyclic dehypoxanthine futalosine <=> 1,4-Dihydroxy-6-naphthoate + Glycerone (R08589, EC 4.1.99.29). Catalysed by 5,8-dihydroxy-2-naphthoate synthase: Desaf_1724.

[Reaction sequence 23]
1. Starch <=> D-Glucose 1-phosphate. Starch + Orthophosphate <=> Amylose + D-Glucose 1-phosphate (R02111, EC 2.4.1.1). Catalysed by glycogen phosphorylase: Desaf_0159; 4-alpha-glucanotransferase: Desaf_0926.
2. D-Glucose 1-phosphate <=> D-Glucose 6-phosphate (R08639, EC 5.4.2.2). Catalysed by phosphoglucomutase: Desaf_0487; phosphomannomutase / phosphoglucomutase: Desaf_2414.

[Reaction sequence 24 (genes listed for only part of it)]
1. Sedoheptulose 7-phosphate <=> D-glycero-alpha-D-manno-Heptose 7-phosphate (R09769, EC 5.3.1.28). Catalysed by D-sedoheptulose 7-phosphate isomerase: Desaf_0620.
2. D-glycero-alpha-D-manno-Heptose 7-phosphate <=> D-glycero-alpha-D-manno-Heptose 1,7-bisphosphate. Reaction R09770.
3. D-glycero-alpha-D-manno-Heptose 1,7-bisphosphate <=> D-glycero-alpha-D-manno-Heptose 1-phosphate. D-glycero-alpha-D-manno-Heptose 1,7-bisphosphate + H2O <=> D-glycero-alpha-D-manno-Heptose 1-phosphate + Orthophosphate (R09771, EC 3.1.3.83). Catalysed by D-glycero-D-manno-heptose 1,7-bisphosphate phosphatase: Desaf_2507.
4. D-glycero-alpha-D-manno-Heptose 1-phosphate <=> GDP-D-glycero-alpha-D-manno-heptose. Reaction R09772.

[Further reactions]
Succinate <=> Fumarate. Quinone + Succinate <=> Hydroquinone + Fumarate (R02164, EC 1.3.5.1). Catalysed by succinate dehydrogenase flavoprotein subunit: Desaf_1687.
Malonyl-CoA + Acyl-carrier protein <=> Malonyl-[acyl-carrier protein]. Malonyl-CoA + Acyl-carrier protein <=> CoA + Malonyl-[acyl-carrier protein] (R01626, EC 2.3.1.39). Catalysed by [acyl-carrier-protein] S-malonyltransferase: Desaf_2740.
Acetyl-CoA <=> Pyruvate. 2 Reduced ferredoxin + Acetyl-CoA + CO2 + 2 H+ <=> 2 Oxidized ferredoxin + Pyruvate + CoA (R01196, EC 1.2.7.1, 1.2.7.11). Catalysed by 2-oxoglutarate/2-oxoacid ferredoxin oxidoreductase subunit alpha: Desaf_1086, Desaf_3716; 2-oxoglutarate/2-oxoacid ferredoxin oxidoreductase subunit beta: Desaf_1087, Desaf_3715; pyruvate-ferredoxin/flavodoxin oxidoreductase: Desaf_2186.
Acetyl-CoA <=> Pyruvate. Pyruvate + CoA + Oxidized flavodoxin <=> Acetyl-CoA + CO2 + Reduced flavodoxin (R10866, EC 1.2.8.1). Catalysed by pyruvate-ferredoxin/flavodoxin oxidoreductase: Desaf_2186.
Pyruvate <=> Phosphoenolpyruvate. ATP + Pyruvate + H2O <=> AMP + Phosphoenolpyruvate + Orthophosphate (R00199, EC 2.7.9.2). Catalysed by pyruvate, water dikinase: Desaf_0721, Desaf_3337.
Succinyl-CoA <=> 2-Oxoglutarate. 2 Reduced ferredoxin + Succinyl-CoA + CO2 + 2 H+ <=> 2 Oxidized ferredoxin + 2-Oxoglutarate + CoA (R01197, EC 1.2.7.11, 1.2.7.3). Catalysed by 2-oxoglutarate/2-oxoacid ferredoxin oxidoreductase subunit alpha: Desaf_1086, Desaf_3716; 2-oxoglutarate/2-oxoacid ferredoxin oxidoreductase subunit beta: Desaf_1087, Desaf_3715.
2-Oxoglutarate + Acetyl-CoA <=> (R)-2-Hydroxybutane-1,2,4-tricarboxylate. Acetyl-CoA + H2O + 2-Oxoglutarate <=> (R)-2-Hydroxybutane-1,2,4-tricarboxylate + CoA (R00271, EC 2.3.3.14). Catalysed by homocitrate synthase NifV: Desaf_0764.
3-Phospho-D-glycerate <=> 3-Phospho-D-glyceroyl phosphate. ATP + 3-Phospho-D-glycerate <=> ADP + 3-Phospho-D-glyceroyl phosphate (R01512, EC 2.7.2.3). Catalysed by phosphoglycerate kinase: Desaf_3085.
3-Phospho-D-glyceroyl phosphate <=> D-Glyceraldehyde 3-phosphate. D-Glyceraldehyde 3-phosphate + Orthophosphate + NAD+ <=> 3-Phospho-D-glyceroyl phosphate + NADH + H+ (R01061, EC 1.2.1.12). Catalysed by glyceraldehyde 3-phosphate dehydrogenase (phosphorylating): Desaf_0187, Desaf_2392.
D-Glyceraldehyde 3-phosphate + Glycerone phosphate <=> D-Fructose 1,6-bisphosphate. D-Fructose 1,6-bisphosphate <=> Glycerone phosphate + D-Glyceraldehyde 3-phosphate (R01068, EC 4.1.2.13). Catalysed by fructose-bisphosphate aldolase / 2-amino-3,7-dideoxy-D-threo-hept-6-ulosonate synthase: Desaf_1881.
GTP <=> Formamidopyrimidine nucleoside triphosphate. GTP + H2O <=> Formamidopyrimidine nucleoside triphosphate (R00428, EC 3.5.4.16). Catalysed by GTP cyclohydrolase IB: Desaf_3758.
Formamidopyrimidine nucleoside triphosphate <=> 2,5-Diaminopyrimidine nucleoside triphosphate. Formamidopyrimidine nucleoside triphosphate + H2O <=> 2,5-Diaminopyrimidine nucleoside triphosphate + Formate (R05046, EC 3.5.4.16). Catalysed by GTP cyclohydrolase IB: Desaf_3758.
2,5-Diaminopyrimidine nucleoside triphosphate <=> 2,5-Diamino-6-(5'-triphosphoryl-3',4'-trihydroxy-2'-oxopentyl)-amino-4-oxopyrimidine (R05048, EC 3.5.4.16). Catalysed by GTP cyclohydrolase IB: Desaf_3758.
2,5-Diamino-6-(5'-triphosphoryl-3',4'-trihydroxy-2'-oxopentyl)-amino-4-oxopyrimidine <=> 7,8-Dihydroneopterin 3'-triphosphate. 7,8-Dihydroneopterin 3'-triphosphate + H2O <=> 2,5-Diamino-6-(5'-triphosphoryl-3',4'-trihydroxy-2'-oxopentyl)-amino-4-oxopyrimidine (R04639, EC 3.5.4.16). Catalysed by GTP cyclohydrolase IB: Desaf_3758.
7,8-Dihydroneopterin 3'-triphosphate <=> 7,8-Dihydroneopterin. 7,8-Dihydroneopterin 3'-triphosphate + 3 H2O <=> 7,8-Dihydroneopterin + 3 Orthophosphate (R04620, EC 3.1.3.1). Catalysed by alkaline phosphatase: Desaf_1044.
S-Methyl-5-thio-D-ribose 1-phosphate <=> S-Methyl-5-thio-D-ribulose 1-phosphate (R04420, EC 5.3.1.23). Catalysed by methylthioribose-1-phosphate isomerase: Desaf_2860.
Uroporphyrinogen III <=> Precorrin 2. 2 S-Adenosyl-L-methionine + Uroporphyrinogen III <=> 2 S-Adenosyl-L-homocysteine + Precorrin 2 (R03194, EC 2.1.1.107). Catalysed by uroporphyrinogen III methyltransferase / synthase: Desaf_1011.
Cobalt-factor III <=> Cobalt-precorrin 4. S-Adenosyl-L-methionine + Cobalt-factor III + Reduced acceptor <=> S-Adenosyl-L-homocysteine + Cobalt-precorrin 4 + Acceptor (R11580, EC 2.1.1.272). Catalysed by precorrin-3B C17-methyltransferase / cobalt-factor III methyltransferase: Desaf_1771.
Cobalt-precorrin 4 <=> Cobalt-precorrin 5A. Cobalt-precorrin 4 + S-Adenosyl-L-methionine <=> Cobalt-precorrin 5A + S-Adenosyl-L-homocysteine (R05810, EC 2.1.1.271). Catalysed by precorrin-4/cobalt-precorrin-4 C11-methyltransferase: Desaf_1902.
1-(5-Phospho-D-ribosyl)-5-amino-4-imidazolecarboxylate <=> 1-(5'-Phosphoribosyl)-5-amino-4-(N-succinocarboxamide)-imidazole. ATP + 1-(5-Phospho-D-ribosyl)-5-amino-4-imidazolecarboxylate + L-Aspartate <=> ADP + Orthophosphate + 1-(5'-Phosphoribosyl)-5-amino-4-(N-succinocarboxamide)-imidazole (R04591, EC 6.3.2.6). Catalysed by phosphoribosylaminoimidazole-succinocarboxamide synthase: Desaf_3204.
1-(5'-Phosphoribosyl)-5-amino-4-imidazolecarboxamide <=> 1-(5'-Phosphoribosyl)-5-formamido-4-imidazolecarboxamide. 10-Formyltetrahydrofolate + 1-(5'-Phosphoribosyl)-5-amino-4-imidazolecarboxamide <=> Tetrahydrofolate + 1-(5'-Phosphoribosyl)-5-formamido-4-imidazolecarboxamide (R04560, EC 2.1.2.3). Catalysed by phosphoribosylaminoimidazolecarboxamide formyltransferase / IMP cyclohydrolase: Desaf_1854.
1-(5'-Phosphoribosyl)-5-formamido-4-imidazolecarboxamide <=> IMP. IMP + H2O <=> 1-(5'-Phosphoribosyl)-5-formamido-4-imidazolecarboxamide (R01127, EC 3.5.4.10). Catalysed by phosphoribosylaminoimidazolecarboxamide formyltransferase / IMP cyclohydrolase: Desaf_1854.
trans-Anhydromevalonate 5-phosphate <=> Isopentenyl phosphate. trans-Anhydromevalonate 5-phosphate <=> Isopentenyl phosphate + CO2 (R12895, EC 4.1.1.126). Catalysed by flavin prenyltransferase: Desaf_3028.
3-Methyl-2-oxobutanoic acid <=> L-Valine. L-Valine + 2-Oxoglutarate <=> 3-Methyl-2-oxobutanoic acid + L-Glutamate (R01214, EC 2.6.1.42). Catalysed by branched-chain amino acid aminotransferase: Desaf_0028, Desaf_0050.
(S)-3-Methyl-2-oxopentanoic acid <=> L-Isoleucine. L-Isoleucine + 2-Oxoglutarate <=> (S)-3-Methyl-2-oxopentanoic acid + L-Glutamate (R02199, EC 2.6.1.42). Catalysed by branched-chain amino acid aminotransferase: Desaf_0028, Desaf_0050.
Phosphoenolpyruvate <=> Pyruvate. ATP + Pyruvate <=> ADP + Phosphoenolpyruvate (R00200, EC 2.7.1.40). Catalysed by pyruvate kinase: Desaf_3687.
Precorrin 3B <=> Precorrin 4. S-Adenosyl-L-methionine + Precorrin 3B <=> S-Adenosyl-L-homocysteine + Precorrin 4 (R05180, EC 2.1.1.131). Catalysed by precorrin-3B C17-methyltransferase / cobalt-factor III methyltransferase: Desaf_1771.
Precorrin 4 <=> Precorrin 5. S-Adenosyl-L-methionine + Precorrin 4 <=> S-Adenosyl-L-homocysteine + Precorrin 5 (R05181, EC 2.1.1.133). Catalysed by precorrin-4/cobalt-precorrin-4 C11-methyltransferase: Desaf_1902.
3-(Imidazol-4-yl)-2-oxopropyl phosphate <=> L-Histidinol phosphate. L-Histidinol phosphate + 2-Oxoglutarate <=> 3-(Imidazol-4-yl)-2-oxopropyl phosphate + L-Glutamate (R03243, EC 2.6.1.9). Catalysed by histidinol-phosphate aminotransferase: Desaf_1964, Desaf_2034.
UDP-3-O-(3-hydroxytetradecanoyl)-N-acetylglucosamine <=> UDP-3-O-(3-hydroxytetradecanoyl)-D-glucosamine. UDP-3-O-(3-hydroxytetradecanoyl)-N-acetylglucosamine + H2O <=> UDP-3-O-(3-hydroxytetradecanoyl)-D-glucosamine + Acetate (R04587, EC 3.5.1.108). Catalysed by UDP-3-O-[3-hydroxymyristoyl] N-acetylglucosamine deacetylase: Desaf_0231.
UDP-3-O-(3-hydroxytetradecanoyl)-D-glucosamine <=> UDP-2,3-bis(3-hydroxytetradecanoyl)glucosamine. UDP-3-O-(3-hydroxytetradecanoyl)-D-glucosamine + (3R)-3-Hydroxytetradecanoyl-[acyl-carrier protein] <=> UDP-2,3-bis(3-hydroxytetradecanoyl)glucosamine + Acyl-carrier protein (R04550, EC 2.3.1.191). Catalysed by UDP-3-O-[3-hydroxymyristoyl] glucosamine N-acyltransferase: Desaf_2759.
UDP-2,3-bis(3-hydroxytetradecanoyl)glucosamine <=> Lipid X. UDP-2,3-bis(3-hydroxytetradecanoyl)glucosamine + H2O <=> UMP + Lipid X (R04549, EC 3.6.1.54). Catalysed by UDP-2,3-diacylglucosamine hydrolase: Desaf_2762.
L-Glutamate <=> L-Glutamyl-tRNA(Glu). tRNA(Glu) + L-Glutamate + ATP <=> L-Glutamyl-tRNA(Glu) + Diphosphate + AMP (R05578, EC 6.1.1.17). Catalysed by glutamyl-tRNA synthetase: Desaf_1207, Desaf_2369.
(S)-4-Amino-5-oxopentanoate <=> 5-Aminolevulinate. 5-Aminolevulinate <=> (S)-4-Amino-5-oxopentanoate (R02272, EC 5.4.3.8). Catalysed by glutamate-1-semialdehyde 2,1-aminomutase: Desaf_1776.
Hydroxymethylbilane <=> Uroporphyrinogen III. Hydroxymethylbilane <=> Uroporphyrinogen III + H2O (R03165, EC 4.2.1.75). Catalysed by uroporphyrinogen III methyltransferase / synthase: Desaf_1011.
Glycolate + Oxygen <=> Glyoxylate + Hydrogen peroxide (R00475, EC 1.1.3.15). Catalysed by glycolate dehydrogenase FAD-linked subunit: Desaf_3657; glycolate dehydrogenase iron-sulfur subunit: Desaf_2182.
Malonyl-[acp] methyl ester <=> 3-Ketoglutaryl-[acp] methyl ester. Malonyl-[acp] methyl ester + Malonyl-[acyl-carrier protein] <=> 3-Ketoglutaryl-[acp] methyl ester + CO2 + Acyl-carrier protein (R10115, EC 2.3.1.179, 2.3.1.41). Catalysed by 3-oxoacyl-[acyl-carrier-protein] synthase I: Desaf_3663; 3-oxoacyl-[acyl-carrier-protein] synthase II: Desaf_2347, Desaf_3660, Desaf_3665, Desaf_3677.
Enoylglutaryl-[acp] methyl ester <=> Glutaryl-[acp] methyl ester. Enoylglutaryl-[acp] methyl ester + NADPH + H+ <=> Glutaryl-[acp] methyl ester + NADP+ (R10118, EC 1.3.1.10). Catalysed by enoyl-[acyl-carrier protein] reductase I: Desaf_3205.
Glutaryl-[acp] methyl ester <=> 3-Ketopimeloyl-[acp] methyl ester. Glutaryl-[acp] methyl ester + Malonyl-[acyl-carrier protein] <=> 3-Ketopimeloyl-[acp] methyl ester + CO2 + Acyl-carrier protein (R10119, EC 2.3.1.179, 2.3.1.41). Catalysed by 3-oxoacyl-[acyl-carrier-protein] synthase I: Desaf_3663; 3-oxoacyl-[acyl-carrier-protein] synthase II: Desaf_2347, Desaf_3660, Desaf_3665, Desaf_3677.
Enoylpimeloyl-[acp] methyl ester <=> Pimeloyl-[acyl-carrier protein] methyl ester. Enoylpimeloyl-[acp] methyl ester + NADPH + H+ <=> Pimeloyl-[acyl-carrier protein] methyl ester + NADP+ (R10122, EC 1.3.1.10). Catalysed by enoyl-[acyl-carrier protein] reductase I: Desaf_3205.
Guanosine <=> alpha-D-Ribose 1-phosphate. Guanosine + Orthophosphate <=> Guanine + alpha-D-Ribose 1-phosphate (R02147, EC 2.4.2.1). Catalysed by purine-nucleoside phosphorylase: Desaf_2266.
D-Ribulose 1-phosphate <=> Glycerone phosphate. D-Ribulose 1-phosphate <=> Glycerone phosphate + Glycolaldehyde (R12696, EC 4.1.2.17). Catalysed by L-fuculose-phosphate aldolase: Desaf_0591.
GTP <=> 2,5-Diamino-6-(5-phospho-D-ribosylamino)pyrimidin-4(3H)-one. GTP + 4 H2O <=> Formate + 2,5-Diamino-6-(5-phospho-D-ribosylamino)pyrimidin-4(3H)-one + 2 Orthophosphate (R00425, EC 3.5.4.25). Catalysed by 3,4-dihydroxy 2-butanone 4-phosphate synthase / GTP cyclohydrolase II: Desaf_2342.
D-Ribulose 5-phosphate <=> L-3,4-Dihydroxybutan-2-one 4-phosphate. D-Ribulose 5-phosphate <=> L-3,4-Dihydroxybutan-2-one 4-phosphate + Formate (R07281, EC 4.1.99.12). Catalysed by 3,4-dihydroxy 2-butanone 4-phosphate synthase / GTP cyclohydrolase II: Desaf_2342.
Riboflavin <=> FMN. ATP + Riboflavin <=> ADP + FMN (R00549, EC 2.7.1.26). Catalysed by riboflavin kinase / FMN adenylyltransferase: Desaf_1308.
FMN <=> FAD. ATP + FMN <=> Diphosphate + FAD (R00161, EC 2.7.7.2). Catalysed by riboflavin kinase / FMN adenylyltransferase: Desaf_1308.
Demethylmenaquinol <=> Menaquinol. Demethylmenaquinol + S-Adenosyl-L-methionine <=> Menaquinol + S-Adenosyl-L-homocysteine (R09736, EC 2.1.1.163). Catalysed by demethylmenaquinone methyltransferase / 2-methoxy-6-polyprenyl-1,4-benzoquinol methylase: Desaf_1767.
4-Hydroxy-3-polyprenylbenzoate <=> 2-Polyprenylphenol. 2-Polyprenylphenol + CO2 <=> 4-Hydroxy-3-polyprenylbenzoate (R04985, EC 4.1.1.98). Catalysed by 4-hydroxy-3-polyprenylbenzoate decarboxylase: Desaf_1283; flavin prenyltransferase: Desaf_3028.
2-Methoxy-6-all-trans-polyprenyl-1,4-benzoquinol <=> 5-Methoxy-2-methyl-3-(all-trans-polyprenyl)benzene-1,4-diol. S-Adenosyl-L-methionine + 2-Methoxy-6-all-trans-polyprenyl-1,4-benzoquinol <=> S-Adenosyl-L-homocysteine + 5-Methoxy-2-methyl-3-(all-trans-polyprenyl)benzene-1,4-diol (R09737, EC 2.1.1.201). Catalysed by demethylmenaquinone methyltransferase / 2-methoxy-6-polyprenyl-1,4-benzoquinol methylase: Desaf_1767.
meso-2,6-Diaminoheptanedioate <=> L-Lysine. meso-2,6-Diaminoheptanedioate <=> L-Lysine + CO2 (R00451, EC 4.1.1.20). Catalysed by diaminopimelate decarboxylase: Desaf_3042.
N-Succinyl-2-L-amino-6-oxoheptanedioate <=> N-Succinyl-LL-2,6-diaminoheptanedioate. N-Succinyl-LL-2,6-diaminoheptanedioate + 2-Oxoglutarate <=> N-Succinyl-2-L-amino-6-oxoheptanedioate + L-Glutamate (R04475, EC 2.6.1.17). Catalysed by acetylornithine/N-succinyldiaminopimelate aminotransferase: Desaf_0157.
N-Succinyl-LL-2,6-diaminoheptanedioate <=> LL-2,6-Diaminoheptanedioate. N-Succinyl-LL-2,6-diaminoheptanedioate + H2O <=> Succinate + LL-2,6-Diaminoheptanedioate (R02734, EC 3.5.1.18). Catalysed by succinyl-diaminopimelate desuccinylase: Desaf_2711.
L-Aspartate 4-semialdehyde <=> L-Homoserine. L-Homoserine + NAD+ <=> L-Aspartate 4-semialdehyde + NADH + H+ (R01773, EC 1.1.1.3). Catalysed by homoserine dehydrogenase: Desaf_2664.
L-Aspartate 4-semialdehyde <=> L-Homoserine. L-Homoserine + NADP+ <=> L-Aspartate 4-semialdehyde + NADPH + H+ (R01775, EC 1.1.1.3). Catalysed by homoserine dehydrogenase: Desaf_2664.
Dimethylbenzimidazole <=> N1-(5-Phospho-alpha-D-ribosyl)-5,6-dimethylbenzimidazole. Nicotinate D-ribonucleotide + Dimethylbenzimidazole <=> Nicotinate + N1-(5-Phospho-alpha-D-ribosyl)-5,6-dimethylbenzimidazole + H+ (R04148, EC 2.4.2.21). Catalysed by nicotinate-nucleotide--dimethylbenzimidazole phosphoribosyltransferase: Desaf_0627.
Phenylacetic acid <=> Phenylacetyl-CoA. ATP + Phenylacetic acid + CoA <=> AMP + Diphosphate + Phenylacetyl-CoA (R02539, EC 6.2.1.30). Catalysed by phenylacetate-CoA ligase: Desaf_0400, Desaf_3668.
Quinolinate <=> Nicotinate D-ribonucleotide. Nicotinate D-ribonucleotide + Diphosphate + CO2 <=> Quinolinate + 5-Phospho-alpha-D-ribose 1-diphosphate (R03348, EC 2.4.2.19). Catalysed by nicotinate-nucleotide pyrophosphorylase (carboxylating): Desaf_2918.
L-Leucine <=> 4-Methyl-2-oxopentanoate. L-Leucine + 2-Oxoglutarate <=> 4-Methyl-2-oxopentanoate + L-Glutamate (R01090, EC 2.6.1.42). Catalysed by branched-chain amino acid aminotransferase: Desaf_0028, Desaf_0050.
Oxaloacetate <=> L-Aspartate. L-Aspartate + 2-Oxoglutarate <=> Oxaloacetate + L-Glutamate (R00355, EC 2.6.1.1). Catalysed by aspartate aminotransferase: Desaf_0973; aspartate aminotransferase: Desaf_1752.
Coenzyme M 7-mercaptoheptanoylthreonine-phosphate heterodisulfide <=> Coenzyme B + Coenzyme M. Coenzyme B + Coenzyme M + 2 Oxidized ferredoxin <=> Coenzyme M 7-mercaptoheptanoylthreonine-phosphate heterodisulfide + 2 Reduced ferredoxin + 2 H+ (R11931, EC 1.8.7.3). Catalysed by heterodisulfide reductase subunit B2: Desaf_1861, Desaf_2882.
Coenzyme M 7-mercaptoheptanoylthreonine-phosphate heterodisulfide <=> Coenzyme B + Coenzyme M. Coenzyme B + Coenzyme M + 2 Coenzyme F420 + 2 Reduced ferredoxin + 2 H+ <=> Coenzyme M 7-mercaptoheptanoylthreonine-phosphate heterodisulfide + 2 Reduced coenzyme F420 + 2 Oxidized ferredoxin (R11928, EC 1.8.98.4). Catalysed by heterodisulfide reductase subunit B2: Desaf_1861, Desaf_2882.
Coenzyme M 7-mercaptoheptanoylthreonine-phosphate heterodisulfide <=> Coenzyme B + Coenzyme M. Coenzyme B + Coenzyme M + 2 Reduced ferredoxin + 2 H+ <=> Coenzyme M 7-mercaptoheptanoylthreonine-phosphate heterodisulfide + 2 Oxidized ferredoxin + 2 Hydrogen (R11943, EC 1.8.98.5). Catalysed by heterodisulfide reductase subunit B2: Desaf_1861, Desaf_2882; F420-non-reducing hydrogenase large subunit: Desaf_1384; F420-non-reducing hydrogenase small subunit: Desaf_1385.
Coenzyme M 7-mercaptoheptanoylthreonine-phosphate heterodisulfide <=> Coenzyme B + Coenzyme M. Coenzyme B + Coenzyme M + 2 Reduced ferredoxin + 2 CO2 + 2 H+ <=> Coenzyme M 7-mercaptoheptanoylthreonine-phosphate heterodisulfide + 2 Oxidized ferredoxin + 2 Formate (R11944, EC 1.8.98.6). Catalysed by formate dehydrogenase (coenzyme F420) beta subunit: Desaf_1864; heterodisulfide reductase subunit B2: Desaf_1861, Desaf_2882.
Anthraniloyl-CoA <=> 2-Methylquinolin-4-ol. Anthraniloyl-CoA + 2 Malonyl-CoA <=> 2-Methylquinolin-4-ol + 3 CO2 + 3 CoA (R12049, EC 2.3.1.-). Catalysed by acyl carrier protein: Desaf_3683.
Indoleglycerol phosphate <=> Indole. Indoleglycerol phosphate <=> Indole + D-Glyceraldehyde 3-phosphate (R02340, EC 4.2.1.20). Catalysed by tryptophan synthase alpha chain: Desaf_1870.
D-4'-Phosphopantothenate <=> (R)-4'-Phosphopantothenoyl-L-cysteine. CTP + D-4'-Phosphopantothenate + L-Cysteine <=> CMP + Diphosphate + (R)-4'-Phosphopantothenoyl-L-cysteine (R04231, EC 6.3.2.5). Catalysed by phosphopantothenoylcysteine decarboxylase / phosphopantothenate---cysteine ligase: Desaf_1082.
(R)-4'-Phosphopantothenoyl-L-cysteine <=> Pantetheine 4'-phosphate. (R)-4'-Phosphopantothenoyl-L-cysteine <=> Pantetheine 4'-phosphate + CO2 (R03269, EC 4.1.1.36). Catalysed by phosphopantothenoylcysteine decarboxylase / phosphopantothenate---cysteine ligase: Desaf_1082.
Nitrogen <=> Ammonia. 16 ATP + Nitrogen + 8 Reduced ferredoxin + 8 H+ + 16 H2O <=> 16 Orthophosphate + 16 ADP + 8 Oxidized ferredoxin + 2 Ammonia + Hydrogen (R05185, EC 1.18.6.1). Catalysed by nitrogenase molybdenum-iron protein beta chain: Desaf_0769.
7,8-Dihydroneopterin 3'-triphosphate <=> 6-Carboxy-5,6,7,8-tetrahydropterin. 7,8-Dihydroneopterin 3'-triphosphate + H2O <=> 6-Carboxy-5,6,7,8-tetrahydropterin + Acetaldehyde + Triphosphate (R09959, EC 4.1.2.50). Catalysed by 6-pyruvoyltetrahydropterin/6-carboxytetrahydropterin synthase: Desaf_2396.
2,3,4,5-Tetrahydrodipicolinate <=> LL-2,6-Diaminoheptanedioate. LL-2,6-Diaminoheptanedioate + 2-Oxoglutarate <=> 2,3,4,5-Tetrahydrodipicolinate + L-Glutamate + H2O (R07613, EC 2.6.1.83). Catalysed by LL-diaminopimelate aminotransferase: Desaf_3033.
Acetyl phosphate <=> Acetyl-CoA. Acetyl-CoA + Orthophosphate <=> CoA + Acetyl phosphate (R00230, EC 2.3.1.8). Catalysed by phosphate acetyltransferase: Desaf_2181.
Acetate <=> Acetyl-CoA. ATP + Acetate + CoA <=> AMP + Diphosphate + Acetyl-CoA (R00235, EC 6.2.1.1). Catalysed by acetyl-CoA synthetase: Desaf_0322.
CO2 <=> CO. CO + H2O + 2 Oxidized ferredoxin <=> CO2 + 2 Reduced ferredoxin + 2 H+ (R07157, EC 1.2.7.4). Catalysed by anaerobic carbon-monoxide dehydrogenase iron sulfur subunit: Desaf_3077.
Inosine <=> Hypoxanthine. Inosine + Orthophosphate <=> Hypoxanthine + alpha-D-Ribose 1-phosphate (R01863, EC 2.4.2.1). Catalysed by purine-nucleoside phosphorylase: Desaf_2266.
Hypoxanthine <=> Xanthine. Hypoxanthine + NAD+ + H2O <=> Xanthine + NADH + H+ (R01768, EC 1.17.1.4). Catalysed by xanthine dehydrogenase YagR molybdenum-binding subunit: Desaf_2569; xanthine dehydrogenase YagT iron-sulfur-binding subunit: Desaf_2567.
Xanthine <=> Urate. Xanthine + NAD+ + H2O <=> Urate + NADH + H+ (R02103, EC 1.17.1.4). Catalysed by xanthine dehydrogenase YagR molybdenum-binding subunit: Desaf_2569; xanthine dehydrogenase YagT iron-sulfur-binding subunit: Desaf_2567.
Thiamin monophosphate <=> Thiamine. Thiamin monophosphate + H2O <=> Thiamine + Orthophosphate (R02135, EC 3.1.3.1, 3.1.3.100). Catalysed by alkaline phosphatase: Desaf_1044; ribosome biogenesis GTPase / thiamine phosphate phosphatase: Desaf_2154.
2-trans,6-trans-Farnesal <=> Farnesoic acid. 2-trans,6-trans-Farnesal + NAD+ + H2O <=> Farnesoic acid + NADH + H+ (R08146, EC 1.2.1.3). Catalysed by aldehyde dehydrogenase (NAD+): Desaf_1265.
L-Glutamine <=> Carbamoyl phosphate. 2 ATP + L-Glutamine + HCO3- + H2O <=> 2 ADP + Orthophosphate + L-Glutamate + Carbamoyl phosphate (R00575, EC 6.3.5.5). Catalysed by carbamoyl-phosphate synthase small subunit: Desaf_0140.
Orotidine 5'-phosphate <=> UMP. Orotidine 5'-phosphate <=> UMP + CO2 (R00965, EC 4.1.1.23). Catalysed by orotidine-5'-phosphate decarboxylase: Desaf_2116.
(S)-Malate <=> Glyoxylate. (S)-Malate + CoA <=> Acetyl-CoA + H2O + Glyoxylate (R00472, EC 2.3.3.9). Catalysed by malate synthase: Desaf_1719.
7,8-Dihydroneopterin 3'-triphosphate <=> 6-Pyruvoyltetrahydropterin. 7,8-Dihydroneopterin 3'-triphosphate <=> 6-Pyruvoyltetrahydropterin + Triphosphate (R04286, EC 4.2.3.12). Catalysed by 6-pyruvoyltetrahydropterin/6-carboxytetrahydropterin synthase: Desaf_2396.
dTMP <=> dTDP. ATP + dTMP <=> ADP + dTDP (R02094, EC 2.7.4.9). Catalysed by dTMP kinase: Desaf_2385.
dTDP <=> dTTP. ATP + dTDP <=> ADP + dTTP (R02093, EC 2.7.4.6). Catalysed by nucleoside-diphosphate kinase: Desaf_2143.
Glycine + NAD+ <=> ADP-5-ethyl-4-methylthiazole-2-carboxylate. NAD+ + Glycine + Hydrogen sulfide <=> Nicotinamide + ADP-5-ethyl-4-methylthiazole-2-carboxylate + 3 H2O (R12026, EC 2.4.2.59). Catalysed by sulfide-dependent adenosine diphosphate thiazole synthase: Desaf_0994.
Carbamoyl phosphate <=> L-Citrulline. Carbamoyl phosphate + L-Ornithine <=> Orthophosphate + L-Citrulline (R01398, EC 2.1.3.3). Catalysed by ornithine carbamoyltransferase: Desaf_2797.
L-Arginine <=> L-Ornithine + Urea. L-Arginine + H2O <=> L-Ornithine + Urea (R00551, EC 3.5.3.1). Catalysed by arginase: Desaf_0114.
L-Tyrosine <=> 3-(4-Hydroxyphenyl)pyruvate. L-Tyrosine + 2-Oxoglutarate <=> 3-(4-Hydroxyphenyl)pyruvate + L-Glutamate (R00734, EC 2.6.1.1, 2.6.1.9). Catalysed by aspartate aminotransferase: Desaf_0973; histidinol-phosphate aminotransferase: Desaf_1964, Desaf_2034; aspartate aminotransferase: Desaf_1752.
O-Phospho-L-homoserine <=> L-Threonine. O-Phospho-L-homoserine + H2O <=> L-Threonine + Orthophosphate (R01466, EC 4.2.3.1). Catalysed by threonine synthase: Desaf_3212.
4'-Dephosphorylated 1-PEtN-KDO-lipid A <=> H. pylori KDO-lipid A. 4'-Dephosphorylated 1-PEtN-KDO-lipid A + H2O <=> H. pylori KDO-lipid A + (R)-3-(Tetradecanoyloxy)hexadecanoic acid (R12204, EC 3.1.1.-). Catalysed by lipid A 3-O-deacylase: Desaf_2590.
3-Aminopropanal <=> beta-Alanine. 3-Aminopropanal + NAD+ + H2O <=> beta-Alanine + NADH + H+ (R00904, EC 1.2.1.3). Catalysed by aldehyde dehydrogenase (NAD+): Desaf_1265.
CDP-3,6-dideoxy-D-glucose <=> CDP-3,6-dideoxy-D-mannose (R04266, EC 5.1.3.10). Catalysed by CDP-paratose 2-epimerase: Desaf_1146, Desaf_1351.
UDP-N-acetyl-alpha-D-glucosamine <=> UDP-N-acetyl-2-amino-2-deoxy-D-glucuronate. UDP-N-acetyl-alpha-D-glucosamine + 2 NAD+ + H2O <=> UDP-N-acetyl-2-amino-2-deoxy-D-glucuronate + 2 NADH + 2 H+ (R00421, EC 1.1.1.136). Catalysed by UDP-N-acetyl-D-glucosamine dehydrogenase: Desaf_1024.
UDP-2-acetamido-2-deoxy-alpha-D-ribo-hex-3-uluronate <=> UDP-2-acetamido-3-amino-2,3-dideoxy-alpha-D-glucuronate. UDP-2-acetamido-2-deoxy-alpha-D-ribo-hex-3-uluronate + L-Glutamate <=> UDP-2-acetamido-3-amino-2,3-dideoxy-alpha-D-glucuronate + 2-Oxoglutarate (R10141, EC 2.6.1.98). Catalysed by UDP-2-acetamido-2-deoxy-ribo-hexuluronate aminotransferase: Desaf_0527.
ADP <=> ATP. ATP + NDP <=> ADP + Nucleoside triphosphate (R00331, EC 2.7.4.6). Catalysed by nucleoside-diphosphate kinase: Desaf_2143.
GDP <=> GTP. ATP + GDP <=> ADP + GTP (R00330, EC 2.7.4.6). Catalysed by nucleoside-diphosphate kinase: Desaf_2143.

This pathway is Metabolic pathways - Desulfocurvibacter africanus subsp. africanus.
KEGG pathway daf01100
